combined_model (LewisLabUCSD/celegans_reconciliation): glycerol degradation
Organism: an organism or community that the file does not name
5 reactions and 7 genes.

1. Lysophospholipase, EC 3.1.1.5
   H2O + 1-lysophosphatidylcholine <-> sn-Glycero-3-phosphocholine + H+ + R total  (cytosol)
   Genes: M110.7
   Note: proteins: M110.7

2. Glycerophosphodiester phosphodiesterase, EC 3.1.4.46
   H2O + sn-Glycero-3-phosphocholine -> Choline + Glycerol 3-phosphate + H+  (cytosol)
   Genes: (T09B9.3) or (T22G5.1) or (F55C5.2) or (T12B3.3) or (ZC155.4)
   Note: proteins: T09B9.3, T22G5.1, F55C5.2, T12B3.3, ZC155.4

3. Glycerone kinase, EC 2.7.1.29
   Dihydroxyacetone + ATP -> Dihydroxyacetone phosphate + 2 H+ + ADP  (cytosol)
   Genes: W02H5.8
   Note: proteins: W02H5.8

4. Glycerone kinase, EC 2.7.1.29
   Dihydroxyacetone + ATP -> Dihydroxyacetone phosphate + 2 H+ + ADP  (nucleus)
   Genes: W02H5.8
   Note: proteins: W02H5.8

5. RXN909_219_c, EC 3.1.1.5
   H2O + 1-acyl-2-lyso-glycerophosphocholine -> sn-Glycero-3-phosphocholine + fatty acid  (cytosol)
   Genes: M110.7
   Note: proteins: M110.7